One subsystem of AGORA2 Clostridioides difficile ATCC 43255, a genome-scale metabolic model of Clostridioides difficile ATCC 43255, version 2.01: 24 reactions and 38 genes.

1. 3-Sulfinoalanine:NAD+ Oxidoreductase
   3-Sulfino-L-alanine + Water + Nicotinamide adenine dinucleotide <=> 3-Sulfinopyruvate + Nicotinamide adenine dinucleotide - reduced + Ammonium  (cytosol)
   Genes: UAB_RS0203395

2. Adenosylhomocysteinase, EC 3.3.1.1
   S-Adenosyl-L-homocysteine + Water <=> Adenosine + L-homocysteine  (cytosol)
   Genes: WP_009889225.1 or UAB_RS0208060

3. O-Acetyl-L-homoserine acetate-lyase, EC 2.5.1.49
   O-Acetyl-L-homoserine + Reduced thioredoxin + thiosulfate(2-) <=> Acetate + proton + L-homocysteine + Sulfite + Oxidized thioredoxin  (cytosol)
   Genes: UAB_RS0210390

4. cysteine synthase (Thiosulfate), EC 2.5.1.47
   O-Acetyl-L-serine + Reduced thioredoxin + thiosulfate(2-) <=> Acetate + L-cysteine + proton + Sulfite + Oxidized thioredoxin  (cytosol)
   Genes: UAB_RS0209150 or UAB_RS0209490 or KNZ77_RS08190 or WP_009902642.1

5. Cysteine Desulfhydrase, EC 4.4.1.1
   L-cysteine + Water => Hydrogen sulfide + Ammonium + Pyruvate  (cytosol)
   Genes: WP_032506636.1 or UAB_RS0214800 or UAB_RS0214995 or UAB_RS0210735 or WP_004455004.1

6. cysteine synthase, EC 2.5.1.47
   O-Acetyl-L-serine + Hydrogen sulfide => Acetate + L-cysteine + proton  (cytosol)
   Genes: 499175.4.1235_5.peg

7. O-succinylhomoserine lyase (H2S), irreversible, EC 4.2.99.9
   Hydrogen sulfide + O-Succinyl-L-homoserine => proton + L-homocysteine + Succinate  (cytosol)
   Genes: UAB_RS0210390

8. Cystathionine Beta-Synthase, EC 4.2.1.22
   L-homocysteine + L-serine => L-cystathionine + Water  (cytosol)
   Genes: 499175.4.1235_5.peg

9. cystathionine b-lyase, EC 4.4.1.8
   L-cystathionine + Water => L-homocysteine + Ammonium + Pyruvate  (cytosol)
   Genes: 499175.4.1546_18.peg or 499175.4.2333.peg or 499175.4.2372_18.peg

10. Homocysteine Methyltransferase, EC 2.1.1.10
   L-homocysteine + S-Methyl-L-methionine => proton + 2 L-methionine  (cytosol)
   Genes: KNZ77_RS18120

11. Methionine Adenosyltransferase, EC 2.5.1.6
   ATP + Water + L-methionine => S-Adenosyl-L-methionine + hydrogenphosphate + Diphosphate  (cytosol)
   Genes: UAB_RS0201500

12. S-adenosyl-L-methionine:S-adenosyl-L-methionine 3-amino-3-carboxypropyltransferase
   3 S-Adenosyl-L-methionine <=> 3 5-Methylthioadenosine + 4 proton + Nicotianamine  (cytosol)
   Genes: UAB_RS0209490 or UAB_RS0209150 or WP_009902642.1 or KNZ77_RS08190

13. methionine g lyase, EC 4.4.1.11
   Water + L-methionine => 2-Oxobutanoate + Methanethiol + Ammonium  (cytosol)

14. L-methionine-S-oxide reductase, reversible, EC 1.8.4.13, 1.8.4.14
   L-Methionine Sulfoxide + Reduced thioredoxin <=> Water + L-methionine + Oxidized thioredoxin  (cytosol)
   Genes: UAB_RS0212020

15. Methionine Synthase, EC 2.1.1.13
   5-Methyltetrahydrofolate + L-homocysteine => proton + L-methionine + 5,6,7,8-Tetrahydrofolate  (cytosol)
   Genes: 499175.4.1376.peg or 499175.4.3216.peg

16. 3-sulfolactate bisulfite-lyase
   3-Sulfolactate <=> proton + Pyruvate + Sulfite  (cytosol)
   Genes: UAB_RS0206310 or KNZ77_RS05530

17. 3-Mercaptopyruvate:Cyanide Sulfurtransferase, EC 2.8.1.2
   3-mercaptopyruvate + Sulfite => Pyruvate + thiosulfate(2-)  (cytosol)
   Genes: WP_009895370.1 or UAB_RS0202770

18. S-adenosylhomocysteine nucleosidase reversible, EC 3.2.2.9
   S-Adenosyl-L-homocysteine + Water <=> Adenine + S-Ribosyl-L-homocysteine  (cytosol)
   Genes: (UAB_RS0214355 or UAB_RS0214160) and (UAB_RS0214355 or UAB_RS0214160)

19. S-ribosylhomocysteine cleavage enzyme, EC 4.4.1.21
   S-Ribosyl-L-homocysteine => 4,5-dihydroxy-2,3-pentanedione + L-homocysteine  (cytosol)
   Genes: KNZ77_RS18130 or UAB_RS0219325

20. homoserine O-trans-acetylase, EC 2.3.1.31
   Acetyl-CoA + L-homoserine <=> O-Acetyl-L-homoserine + Coenzyme A  (cytosol)
   Genes: 499175.4.1476.peg

21. 3-Mercaptolactate:NAD+ Oxidoreductase, EC 1.1.1.27
   3-Mercaptolactate + Nicotinamide adenine dinucleotide <=> proton + 3-mercaptopyruvate + Nicotinamide adenine dinucleotide - reduced  (cytosol)
   Genes: KNZ77_RS10610 or UAB_RS0212010

22. 3-Mercaptopyruvate Sulfurtransferase, EC 2.8.1.2
   hydrogen cyanide + 3-mercaptopyruvate => proton + Pyruvate + thiocyanate  (cytosol)
   Genes: WP_009895370.1 or UAB_RS0202770

23. Serine acetyltransferase (EC 2.3.1.30)
   Acetyl-CoA + L-serine => O-Acetyl-L-serine + Coenzyme A  (cytosol)
   Genes: 499175.4.1236_1.peg or 499175.4.1303_4.peg or 499175.4.2856_3.peg

24. L-Serine Ammonia-Lyase Ec:4.3.1.17
   L-serine => Ammonium + Pyruvate  (cytosol)
   Genes: KNZ77_RS16015 or (UAB_RS0217485 and UAB_RS0217485)

Genes: UAB_RS0203395, WP_009889225.1, UAB_RS0208060, UAB_RS0214355, UAB_RS0214160, UAB_RS0210390, UAB_RS0209490, UAB_RS0209150, WP_009902642.1, KNZ77_RS08190, WP_032506636.1, UAB_RS0214800, UAB_RS0214995, UAB_RS0210735, WP_004455004.1, 499175.4.1235_5.peg, 499175.4.1546_18.peg, 499175.4.2333.peg, 499175.4.2372_18.peg, KNZ77_RS18120, WP_009895370.1, UAB_RS0202770, 499175.4.1476.peg, KNZ77_RS10610, UAB_RS0212010, UAB_RS0201500, 499175.4.1376.peg, 499175.4.3216.peg, UAB_RS0212020, KNZ77_RS18130, UAB_RS0219325, 499175.4.1236_1.peg, 499175.4.1303_4.peg, 499175.4.2856_3.peg, UAB_RS0206310, KNZ77_RS05530, KNZ77_RS16015, UAB_RS0217485

Subsystem: Methionine and cysteine metabolism